One subsystem of E_coli_E2348_69 (behzadk/ParaGEM), a genome-scale metabolic model of an organism or community that the file does not name: 34 reactions and 37 genes.
The model file names no subsystems; reactions are grouped by the subsystem or pathway that their identifiers have in BiGG, VMH, KEGG or MetaCyc, so a group may be only a fragment of its pathway.

reaction | equation | compartment | EC | gene rule | PMID
Murein D,D-endopeptidase (murein3px4p) (periplasm) | H2O + Two disacharide linked murein units, tripeptide crosslinked tetrapeptide (A2pm->D-ala) (middle of chain) -> Two linked disacharide tetrapeptide and tripeptide murein units (uncrosslinked, middle of chain) | periplasm | - | CAS09829_1 or CAS10016_1 or CAS11009_1 | -
Murein lytic transglycosylase (murein4p3p) (periplasm) | Two linked disacharide tetrapeptide and tripeptide murein units (uncrosslinked, middle of chain) -> N-Acetyl-D-glucosamine(anhydrous)N-Acetylmuramyl-tripeptide + N-Acetyl-D-glucosamine(anhydrous)N-Acetylmuramyl-tetrapeptide | periplasm | - | CAS07759_1 or CAS08860_1 or CAS10383_1 or CAS10512_1 or CAS10628_1 or CAS10764_1 or CAS12240_1 | -
N-Acetyl-D-glucosamine(anhydrous)N-Acetylmuramyl-tripeptide amidase (periplasm) | N-Acetyl-D-glucosamine(anhydrous)N-Acetylmuramyl-tripeptide + H2O -> L-alanine-D-glutamate-meso-2,6-diaminoheptanedioate + N-Acetyl-D-glucosamine(anhydrous)N-Acetylmuramic acid | periplasm | - | CAS10167_1 or CAS10634_1 or CAS12040_1 | -
Tripeptide (LalaDgluMdap) transport via ABC system (periplasm) | ATP [cytosol] + H2O [cytosol] + L-alanine-D-glutamate-meso-2,6-diaminoheptanedioate [periplasm] -> L-alanine-D-glutamate-meso-2,6-diaminoheptanedioate [cytosol] + ADP [cytosol] + H+ [cytosol] + Phosphate [cytosol] | several | - | CAS08918_1 and CAS08919_1 and CAS08920_1 and CAS08921_1 and CAS09071_1 | -
L-alanyl-gamma-D-glutamyl-meso-diaminopimelate hydrolase | L-alanine-D-glutamate-meso-2,6-diaminoheptanedioate + H2O -> Meso-2,6-Diaminoheptanedioate + L-alanine-D-glutamate | cytosol | - | CAS09067_1 | -
L-alanyl-gamma-glutamate epimerase | L-alanine-D-glutamate <-> L-alanine-L-glutamate | cytosol | 5.1.1.20 | CAS09066_1 | -
L-alanyl-gamma-L-glutamate peptidase | L-alanine-L-glutamate + H2O -> L-Alanine + L-Glutamate | cytosol | 3.4.13.18 | CAS07778_1 | -
UDP-N-acetylmuramate:L-alanyl-gamma-D-glutamyl-meso-diaminopimelate ligase | L-alanine-D-glutamate-meso-2,6-diaminoheptanedioate + ATP + UDP-N-acetylmuramate -> ADP + H+ + Phosphate + UDP-N-acetylmuramoyl-L-alanyl-D-gamma-glutamyl-meso-2,6-diaminopimelate | cytosol | - | CAS12107_1 | -
GlcNAc-anhMurNAc transport in via proton symport (periplasm) | N-Acetyl-D-glucosamine(anhydrous)N-Acetylmuramic acid [periplasm] + H+ [periplasm] -> N-Acetyl-D-glucosamine(anhydrous)N-Acetylmuramic acid [cytosol] + H+ [cytosol] | several | - | CAS07916_1 | -
N-Acetyl-D-glucosamine(anhydrous)N-Acetylmuramyl beta -1,4-N-acetylglucosaminidase | N-Acetyl-D-glucosamine(anhydrous)N-Acetylmuramic acid + H2O -> N-Acetyl-D-glucosamine + 1,6-anhydrous-N-Acetylmuramate | cytosol | - | CAS08747_1 | -
N-acetylglucosamine kinase | N-Acetyl-D-glucosamine + ATP -> N-Acetyl-D-glucosamine 6-phosphate + ADP + H+ | cytosol | 2.7.1.59 | CAS08759_1 or CAS08762_1 | -
1,6-anhydrous-N-Acetylmuramate kinase | 1,6-anhydrous-N-Acetylmuramate + ATP + H2O -> N-acetylmuramate 6-phosphate + ADP + H+ | cytosol | - | CAS09275_1 | -
GlcNAc-anhMurNAc tripeptide transport in via proton symport (periplasm) | N-Acetyl-D-glucosamine(anhydrous)N-Acetylmuramyl-tripeptide [periplasm] + H+ [periplasm] -> N-Acetyl-D-glucosamine(anhydrous)N-Acetylmuramyl-tripeptide [cytosol] + H+ [cytosol] | several | - | CAS07916_1 | -
N-Acetyl-D-glucosamine(anhydrous)N-Acetylmuramyl-tripeptide amidase | N-Acetyl-D-glucosamine(anhydrous)N-Acetylmuramyl-tripeptide + H2O -> L-alanine-D-glutamate-meso-2,6-diaminoheptanedioate + N-Acetyl-D-glucosamine(anhydrous)N-Acetylmuramic acid | cytosol | - | CAS07661_1 or CAS08412_1 | -
N-Acetyl-D-glucosamine(anhydrous)N-Acetylmuramyl-tripeptide beta -1,4-N-acetylglucosaminidase | N-Acetyl-D-glucosamine(anhydrous)N-Acetylmuramyl-tripeptide + H2O -> N-Acetyl-D-glucosamine + 1,6-anhydrous-N-Acetylmuramyl-tripeptide | cytosol | - | CAS08747_1 | -
Anhydrous-N-Acetylmuramyl-tripeptide amidase | 1,6-anhydrous-N-Acetylmuramyl-tripeptide + H2O -> L-alanine-D-glutamate-meso-2,6-diaminoheptanedioate + 1,6-anhydrous-N-Acetylmuramate | cytosol | - | CAS07661_1 or CAS08412_1 | -
N-Acetyl-D-glucosamine(anhydrous)N-Acetylmuramyl-tetrapeptide amidase (periplasm) | N-Acetyl-D-glucosamine(anhydrous)N-Acetylmuramyl-tetrapeptide + H2O -> L-alanine-D-glutamate-meso-2,6-diaminoheptanedioate-D-alanine + N-Acetyl-D-glucosamine(anhydrous)N-Acetylmuramic acid | periplasm | - | CAS10167_1 or CAS10634_1 or CAS12040_1 | -
Tetrapeptide (LalaDgluMdapDala) transport via ABC system (periplasm) | ATP [cytosol] + H2O [cytosol] + L-alanine-D-glutamate-meso-2,6-diaminoheptanedioate-D-alanine [periplasm] -> L-alanine-D-glutamate-meso-2,6-diaminoheptanedioate-D-alanine [cytosol] + ADP [cytosol] + H+ [cytosol] + Phosphate [cytosol] | several | - | (CAS08917_1 and CAS08918_1 and CAS08919_1 and CAS08920_1 and CAS08921_1) or (CAS08918_1 and CAS08919_1 and CAS08920_1 and CAS08921_1 and CAS10860_1) | -
Tetrapeptide L,D-carboxypeptidase | L-alanine-D-glutamate-meso-2,6-diaminoheptanedioate-D-alanine + H2O -> L-alanine-D-glutamate-meso-2,6-diaminoheptanedioate + D-Alanine | cytosol | - | CAS08859_1 | -
UDP-N-acetylmuramate:L-alanyl-gamma-D-glutamyl-meso-diaminopimelate-D-alanine ligase | L-alanine-D-glutamate-meso-2,6-diaminoheptanedioate-D-alanine + ATP + UDP-N-acetylmuramate -> ADP + H+ + Phosphate + UDP-N-acetylmuramoyl-L-alanyl-D-gamma-glutamyl-meso-2,6-diaminopimelate-D-alanine | cytosol | - | CAS12107_1 | -
UDP-N-acetylmuramoyl-L-alanyl-D-gamma-glutamyl-meso-2,6-diaminopimelate-D-alanine L,D-carboxypeptidase | H2O + UDP-N-acetylmuramoyl-L-alanyl-D-gamma-glutamyl-meso-2,6-diaminopimelate-D-alanine -> D-Alanine + UDP-N-acetylmuramoyl-L-alanyl-D-gamma-glutamyl-meso-2,6-diaminopimelate | cytosol | - | CAS08859_1 | -
GlcNAc-anhMurNAc tetrapeptide transport in via proton symport (periplasm) | N-Acetyl-D-glucosamine(anhydrous)N-Acetylmuramyl-tetrapeptide [periplasm] + H+ [periplasm] -> N-Acetyl-D-glucosamine(anhydrous)N-Acetylmuramyl-tetrapeptide [cytosol] + H+ [cytosol] | several | - | CAS07916_1 | -
N-Acetyl-D-glucosamine(anhydrous)N-Acetylmuramyl-tetrapeptide amidase | N-Acetyl-D-glucosamine(anhydrous)N-Acetylmuramyl-tetrapeptide + H2O -> L-alanine-D-glutamate-meso-2,6-diaminoheptanedioate-D-alanine + N-Acetyl-D-glucosamine(anhydrous)N-Acetylmuramic acid | cytosol | - | CAS07661_1 or CAS08412_1 | -
N-Acetyl-D-glucosamine(anhydrous)N-Acetylmuramyl-tetrapeptide L,D-carboxypeptidase | N-Acetyl-D-glucosamine(anhydrous)N-Acetylmuramyl-tetrapeptide + H2O -> D-Alanine + N-Acetyl-D-glucosamine(anhydrous)N-Acetylmuramyl-tripeptide | cytosol | - | CAS08859_1 | -
N-Acetyl-D-glucosamine(anhydrous)N-Acetylmuramyl-tetrapeptide beta -1,4-N-acetylglucosaminidase | N-Acetyl-D-glucosamine(anhydrous)N-Acetylmuramyl-tetrapeptide + H2O -> N-Acetyl-D-glucosamine + 1,6-anhydrous-N-Acetylmuramyl-tetrapeptide | cytosol | - | CAS08747_1 | -
Anhydrous-N-Acetylmuramyl-tetrapeptide amidase | 1,6-anhydrous-N-Acetylmuramyl-tetrapeptide + H2O -> L-alanine-D-glutamate-meso-2,6-diaminoheptanedioate-D-alanine + 1,6-anhydrous-N-Acetylmuramate | cytosol | - | CAS07661_1 or CAS08412_1 | -
Anhydrous-N-Acetylmuramyl-tetrapeptide L,D-carboxypeptidase | 1,6-anhydrous-N-Acetylmuramyl-tetrapeptide + H2O -> D-Alanine + 1,6-anhydrous-N-Acetylmuramyl-tripeptide | cytosol | - | CAS08859_1 | -
Murein D,D-endopeptidase (murein5px4p) (periplasm) | H2O + Two disacharide linked murein units, pentapeptide crosslinked tetrapeptide (A2pm->D-ala) (middle of chain) -> Two linked disacharide pentapeptide and tetrapeptide murein units (uncrosslinked, middle of chain) | periplasm | - | CAS09829_1 or CAS10016_1 or CAS11009_1 | -
Murein D,D-endopeptidase (murein4px4px4p) (periplasm) | H2O + Three disacharide linked murein units (tetrapeptide crosslinked tetrapeptide (A2pm->D-ala) & tetrapeptide corsslinked tetrapeptide (A2pm->D-ala)) (middle of chain) -> Three disacharide linked murein units (tetrapeptide crosslinked tetrapeptide (A2pm->D-ala), one uncrosslinked tetrapaptide) (middle of chain) | periplasm | - | CAS09829_1 or CAS10016_1 or CAS11009_1 | -
Murein lytic transglycosylase (murein4px4p4p) (periplasm) | Three disacharide linked murein units (tetrapeptide crosslinked tetrapeptide (A2pm->D-ala), one uncrosslinked tetrapaptide) (middle of chain) -> N-Acetyl-D-glucosamine(anhydrous)N-Acetylmuramyl-tetrapeptide + Two disacharide linked murein units, tetrapeptide corsslinked tetrapeptide (A2pm->D-ala) (middle of chain) | periplasm | - | CAS07759_1 or CAS08860_1 or CAS10383_1 or CAS10512_1 or CAS10628_1 or CAS10764_1 or CAS12240_1 | -
Murein D,D-endopeptidase (murein4px4p) (periplasm) | H2O + Two disacharide linked murein units, tetrapeptide corsslinked tetrapeptide (A2pm->D-ala) (middle of chain) -> Two linked disacharide tetrapeptide murein units (uncrosslinked, middle of chain) | periplasm | - | CAS09829_1 or CAS10016_1 or CAS11009_1 | -
Murein lytic transglycosylase (murein4p4p) (periplasm) | Two linked disacharide tetrapeptide murein units (uncrosslinked, middle of chain) -> 2 N-Acetyl-D-glucosamine(anhydrous)N-Acetylmuramyl-tetrapeptide | periplasm | - | CAS07759_1 or CAS08860_1 or CAS10383_1 or CAS10512_1 or CAS10628_1 or CAS10764_1 or CAS12240_1 | -
Murein L,D-endopeptidase (murein5px3p) (periplasm) | H2O + Two disacharide linked murein units, pentapeptide corsslinked tripeptide (A2pm->A2pm) (middle of chain) -> Two linked disacharide pentapeptide and tripeptide murein units (uncrosslinked, middle of chain) | periplasm | - | CAS09169_1 or CAS09441_1 or CAS09529_1 or CAS10267_1 or CAS11410_1 | -
Murein lytic transglycosylase (murein3p3p) (periplasm) | Two linked disacharide tripeptide murein units (uncrosslinked, middle of chain) -> 2 N-Acetyl-D-glucosamine(anhydrous)N-Acetylmuramyl-tripeptide | periplasm | - | CAS07759_1 or CAS08860_1 or CAS10383_1 or CAS10512_1 or CAS10628_1 or CAS10764_1 or CAS12240_1 | -

Genes: CAS08918_1, CAS08919_1, CAS08920_1, CAS08921_1, CAS09071_1, CAS08859_1, CAS08917_1, CAS10860_1, CAS08759_1, CAS08762_1, CAS07661_1, CAS08412_1, CAS10167_1, CAS10634_1, CAS12040_1, CAS08747_1, CAS07916_1, CAS09066_1, CAS09275_1, CAS09067_1, CAS07778_1, CAS09829_1, CAS10016_1, CAS11009_1, CAS09169_1, CAS09441_1, CAS09529_1, CAS10267_1, CAS11410_1, CAS07759_1, CAS08860_1, CAS10383_1, CAS10512_1, CAS10628_1, CAS10764_1, CAS12240_1, CAS12107_1

Subsystem: Murein Recycling